cyanate degradation in an organism or community that the file does not name
Subsystem of PlantCoreMetabolism v1.3.0 (cropsinsilico/tissue-specific-FBA-models), a genome-scale metabolic model of an organism or community that the file does not name. It holds 3 reactions.

reaction | equation | compartment | EC | gene rule | PMID
RXN0_5224_c: RXN0-5224:NIL | H2O + CARBON-DIOXIDE <=> H+ + H2CO3 | cytoplasm | 4.2.1.1 | - | -
RXN0_5224_p: RXN0-5224:NIL | CARBON-DIOXIDE + H2O <=> H+ + H2CO3 | plastid | 4.2.1.1 | - | -
RXN0_5224_m: RXN0-5224:NIL | H2O + CARBON-DIOXIDE <=> H+ + H2CO3 | mitochondrion | 4.2.1.1 | - | -